Pseudomonas_SEED_model (gregmedlock/psy_recon): Inositol phosphate metabolism
Organism: an organism or community that the file does not name
9 reactions and 13 genes.
The model file names no subsystems; reactions are grouped by the subsystem or pathway that their identifiers have in BiGG, VMH, KEGG or MetaCyc, so a group may be only a fragment of its pathway.

1. 1D myo Inositol 1 phosphate phosphohydrolase (rxn00881_c0), EC 3.1.3.25
   H2O + Inositol 1-phosphate -> Phosphate + L-Inositol  (cytosol_0)
   Genes: PSPTO_0659 or PSPTO_1419

2. 1-phosphatidyl-1D-myo-inositol-3,4-bisphosphate 4-phosphohydrolase (rxn07230_c0), EC 3.1.3.66
   H2O + 1-Phosphatidyl-1D-myo-inositol 3,4-bisphosphate <-> Phosphate + H+ + 1-Phosphatidyl-1D-myo-inositol 3-phosphate  (cytosol_0)
   Genes: PSPTO_5401

3. D-myo-Inositol-3,4-bisphosphate 4-phosphohydrolase (rxn03035_c0), EC 3.1.3.66
   H2O + Inositol 3,4-bisphosphate <-> Phosphate + 2 H+ + Inositol 3-phosphate  (cytosol_0)
   Genes: PSPTO_5401

4. myo inositol hexakisphosphate 4 phosphohydrolase (rxn02418_c0), EC 3.1.3.26, 3.1.3.62
   H2O + Phytate <-> Phosphate + H+ + Inositol 1,2,3,5,6-pentakisphosphate  (cytosol_0)
   Genes: PSPTO_0436 or PSPTO_3883 or PSPTO_4957 or PSPTO_5286 or PSPTO_2281

5. 1D myo Inositol 4 phosphate phosphohydrolase (rxn00882_c0), EC 3.1.3.25
   H2O + Inositol 4-phosphate -> Phosphate + L-Inositol  (cytosol_0)
   Genes: PSPTO_1419 or PSPTO_0659

6. ATP:1D-myo-inositol-1,4,5-trisphosphate 3-phosphotransferase (rxn02460_c0), EC 2.7.1.127
   ATP + Ins(1,4,5)P3 <-> ADP + Inositol 1,3,4,5-tetrakisphosphate  (cytosol_0)
   Genes: PSPTO_3845

7. 2,4,6/3,5-Pentahydroxycyclohexanone hydro-lyase (rxn02007_c0), EC 4.2.1.44
   2-Inosose -> H2O + DKDI  (cytosol_0)
   Genes: PSPTO_3499 or PSPTO_3018

8. 3D 3 54 Trihydroxycyclohexane 1 2 dione acylhydrolase decyclizing (rxn12147_c0), EC 3.7.1.-, 3.7.1.22
   H2O + DKDI -> H+ + 5-Deoxy glucuronic acid  (cytosol_0)
   Genes: PSPTO_3495

9. 5 Deoxy glucuranate isomerase (rxn12146_c0), EC 5.3.1.-
   5-Deoxy glucuronic acid <-> DKH  (cytosol_0)
   Genes: PSPTO_3498

Genes: PSPTO_0659, PSPTO_1419, PSPTO_5401, PSPTO_3498, PSPTO_0436, PSPTO_3883, PSPTO_4957, PSPTO_5286, PSPTO_2281, PSPTO_3845, PSPTO_3499, PSPTO_3018, PSPTO_3495